One subsystem of bin62.mdl (vicru93/Community-scale-metabolic-modelling-in-AD), a genome-scale metabolic model of an organism or community that the file does not name: 3 reactions.
The model file names no subsystems; reactions are grouped by the subsystem or pathway that their identifiers have in BiGG, VMH, KEGG or MetaCyc, so a group may be only a fragment of its pathway.

reaction | equation | compartment | EC | gene rule | PMID
D-threo-2,4-diaminopentanoate:NAD+ oxidoreductase (deaminating) | 2-Amino-4-oxopentanoate + NADH + NH3 + H+ => H2O + NAD + 2,4-Diaminopentanoate | cytosol | 1.4.1.12 | - | -
D-Ornithine 4,5-aminomutase | 2,4-Diaminopentanoate => D-Ornithine | cytosol | 5.4.3.5 | - | -
ornithine racemase | D-Ornithine => Ornithine | cytosol | 5.1.1.10, 5.1.1.12, 5.1.1.9 | - | -

Subsystem: D-Arginine and D-ornithine metabolism